Glyoxylate Metabolism in an organism or community that the file does not name
Subsystem of flattened_model_test (manuelgloeckler/ncmw), a genome-scale metabolic model of an organism or community that the file does not name. It holds 6 reactions and 8 genes.

1. lacaldehyde reductase (S-propane-1,2-diol forming) (iFap484_fbc2__R_LCARS)
   H+ + NADH_C21H29N7O14P2 + L-Lactaldehyde_C3H6O2 <-> NAD+_C21H27N7O14P2 + (S)-Propane-1,2-diol_C3H8O2  (cytosol)
   Genes: FAEPRAA2165_01852

2. Phosphoglycolate phosphatase (iFap484_fbc2__R_PGLYCP)
   H2O_H2O + 2-Phosphoglycolate_C2H5O6P -> Phosphate_H3O4P + Glycolate_C2H4O3  (cytosol)
   Genes: FAEPRAA2165_00278 and FAEPRAA2165_01656

3. Hydroxypyruvate reductase (NADH) (iFap484_fbc2__R_HPYRRx)
   H+ + NADH_C21H29N7O14P2 + Hydroxypyruvate_C3H4O4 -> NAD+_C21H27N7O14P2 + (R)-Glycerate_C3H6O4  (cytosol)
   Genes: FAEPRAA2165_02915 and FAEPRAA2165_01388

4. lacaldehyde reductase (S-propane-1,2-diol forming) (iBif452_fbc2__R_LCARS)
   H+ + NADH_C21H29N7O14P2 + L-Lactaldehyde_C3H6O2 <-> NAD+_C21H27N7O14P2 + (S)-Propane-1,2-diol_C3H8O2  (cytosol)
   Genes: BIFADO_00662

5. Phosphoglycolate phosphatase (iBif452_fbc2__R_PGLYCP)
   H2O_H2O + 2-Phosphoglycolate_C2H5O6P -> Phosphate_H3O4P + Glycolate_C2H4O3  (cytosol)
   Genes: BIFADO_01174

6. glycerate kinase (iBif452_fbc2__R_GLYCK)
   ATP_C10H16N5O13P3 + (R)-Glycerate_C3H6O4 -> ADP_C10H15N5O10P2 + H+ + 3-Phospho-D-glycerate_C3H7O7P  (cytosol)
   Genes: BIFADO_02365